Aminoacyl-tRNA biosynthesis in Shewanella baltica BA175
Subsystem of Path2Models BMID000000142192, a genome-scale metabolic model of Shewanella baltica BA175. It holds 22 reactions and 24 genes.
The model assigns no subsystems; reactions are grouped by the KEGG pathway of their KEGG reaction, so a group may be only a fragment of its pathway. Arrows are two-way because the pipeline did not curate directions.

reaction | equation | compartment | EC | gene rule | PMID
MNXR55425_i: 10-Formyltetrahydrofolate:L-methionyl-tRNA N-formyltransferase | (6S)-5,6,7,8-tetrahydrofolate + N-formylmethionyl-tRNA(fMet) <-> 10-formyltetrahydrofolate(2-) + Met-tRNA(Met) | intracellular | 2.1.2.9 | Sbal175_0030 | -
MNXR48613_i: L-Methionine:tRNAMet ligase (AMP-forming) | H(+) + diphosphate(3-) + AMP + Met-tRNA(Met) <-> ATP + L-methionine zwitterion + tRNA(Met) | intracellular | 6.1.1.10 | Sbal175_1913 | -
MNXR48752_i: L-glutamate:tRNA(Glu) ligase (AMP-forming) | ATP + L-glutamate + tRNA(Glu) <-> diphosphate(3-) + AMP + L-glutamyl-tRNA(Glu) | intracellular | 6.1.1.17, 6.1.1.24 | Sbal175_1549 | -
MNXR48610_i: L-Isoleucine:tRNA(Ile) ligase (AMP-forming) | H(+) + diphosphate(3-) + AMP + L-isoleucyl-tRNA(Ile) <-> L-isoleucine zwitterion + ATP + tRNA(Ile) | intracellular | 6.1.1.5 | Sbal175_3211 | -
MNXR48605_i: L-Asparagine:tRNA(Asn) ligase (AMP-forming) | H(+) + diphosphate(3-) + AMP + Asn-tRNA(Asn) <-> L-asparagine zwitterion + ATP + tRNA(Asn) | intracellular | 6.1.1.22 | Sbal175_2439 | -
MNXR48609_i: L-Histidine:tRNA(His) ligase (AMP-forming) | H(+) + diphosphate(3-) + AMP + L-histidyl-tRNA(His) <-> L-histidine zwitterion + ATP + tRNA(His) | intracellular | 6.1.1.21 | Sbal175_1356 | -
MNXR48614_i: L-Phenylalanine:tRNA(Ala) ligase (AMP-forming) | H(+) + diphosphate(3-) + AMP + L-phenylalanyl-tRNA(Phe) <-> ATP + tRNA(Phe) + L-phenylalanine | intracellular | 6.1.1.20 | Sbal175_2480 or Sbal175_2481 | -
MNXR48603_i: L-Arginine:tRNA(Arg) ligase (AMP-forming) | 2 H(+) + diphosphate(3-) + AMP + Arg-tRNA(Arg) <-> ATP + L-argininium(1+) + tRNA(Arg) | intracellular | 6.1.1.19 | Sbal175_0561 | -
MNXR35885_i: L-Glutamine:tRNA(Gln) ligase (AMP-forming) | H(+) + diphosphate(3-) + AMP + Gln-tRNA(Gln) <-> ATP + L-glutamine zwitterion + tRNA(Gln) | intracellular | 6.1.1.18 | Sbal175_2742 | -
MNXR55176_i: L-Cysteine:tRNA(Cys) ligase (AMP-forming) | H(+) + ATP + L-cysteine zwitterion + tRNA(Cys) <-> diphosphate(3-) + AMP + L-cysteinyl-tRNA(Cys) | intracellular | 6.1.1.16 | Sbal175_2737 | -
MNXR48608_i: glycine:tRNA(Gly) ligase (AMP-forming) | H(+) + diphosphate(3-) + AMP + glycyl-tRNA(Gly) <-> glycine + ATP + tRNA(Gly) | intracellular | 6.1.1.14 | Sbal175_0012 or Sbal175_0013 | -
MNXR55086_i: L-Aspartate:tRNA(Asp) ligase (AMP-forming) | ATP + L-aspartate(1-) + tRNA(Asp) <-> diphosphate(3-) + AMP + L-aspartyl-tRNA(Asn) | intracellular | 6.1.1.12, 6.1.1.23 | Sbal175_2101 | -
MNXR48615_i: L-Serine:tRNA(Ser) ligase (AMP-forming) | H(+) + diphosphate(3-) + AMP + L-seryl-tRNA(Ser) <-> ATP + L-serine + tRNA(Ser) | intracellular | 6.1.1.11 | Sbal175_2205 | -
MNXR60695_i: L-serine:tRNASec ligase (AMP-forming) | H(+) + ATP + L-serine + tRNA(Sec) <-> diphosphate(3-) + AMP + L-seryl-tRNA(Sec) | intracellular | 6.1.1.11 | Sbal175_2205 | -
MNXR50045_i: L-Valine:tRNAVal ligase (AMP-forming) | H(+) + diphosphate(3-) + AMP + L-valyl-tRNA(Val) <-> L-valine zwitterion + ATP + tRNA(Val) | intracellular | 6.1.1.9 | Sbal175_1240 | -
MNXR39686_i: L-Alanine:tRNA(Ala) ligase (AMP-forming) | H(+) + diphosphate(3-) + AMP + Ala-tRNA(Ala) <-> ATP + L-alanine zwitterion + tRNA(Ala) | intracellular | 6.1.1.7 | Sbal175_1237 | -
MNXR55679_i: L-Lysine:tRNALys ligase (AMP-forming) | H(+) + ATP + L-lysinium(1+) + MNXM95609 <-> diphosphate(3-) + AMP + L-lysyl-tRNA(Lys) | intracellular | 6.1.1.6 | Sbal175_3397 | -
MNXR48611_i: L-Leucine:tRNA(Leu) ligase (AMP-forming) | H(+) + diphosphate(3-) + AMP + Leu-tRNA(Leu) <-> L-leucine zwitterion + ATP + tRNA(Leu) | intracellular | 6.1.1.4 | Sbal175_1096 | -
MNXR48616_i: L-Threonine:tRNA(Thr) ligase (AMP-forming) | H(+) + diphosphate(3-) + AMP + L-threonyl-tRNA(Thr) <-> L-threonine zwitterion + ATP + tRNA(Thr) | intracellular | 6.1.1.3 | Sbal175_2194 or Sbal175_3594 | -
MNXR48617_i: L-Tryptophan -tRNA(Trp) ligase (AMP-forming) | H(+) + diphosphate(3-) + AMP + L-tryptophyl-tRNA(Trp) <-> ATP + tRNA(Trp) + L-tryptophan zwitterion | intracellular | 6.1.1.2 | Sbal175_0305 | -
MNXR39679_i: L-Tyrosine:tRNA(Tyr) ligase (AMP-forming) | H(+) + diphosphate(3-) + AMP + L-tyrosyl-tRNA(Tyr) <-> ATP + L-tyrosine zwitterion + tRNA(Tyr) | intracellular | 6.1.1.1 | Sbal175_3113 | -
MNXR39691_i: L-proline:tRNA(Pro) ligase (AMP-forming) | H(+) + diphosphate(3-) + AMP + L-prolyl-tRNA(Pro) <-> L-proline + ATP + tRNA(Pro) | intracellular | 6.1.1.15 | Sbal175_1497 | -

Genes: Sbal175_0030, Sbal175_1549, Sbal175_3211, Sbal175_2439, Sbal175_1356, Sbal175_2480, Sbal175_2481, Sbal175_0561, Sbal175_2742, Sbal175_2737, Sbal175_0012, Sbal175_0013, Sbal175_2101, Sbal175_2205, Sbal175_1913, Sbal175_1240, Sbal175_1237, Sbal175_3397, Sbal175_1096, Sbal175_2194, Sbal175_3594, Sbal175_0305, Sbal175_3113, Sbal175_1497